De Novo Triacylglycerol Biosynthesis TG(20:0/22:6(4Z,7Z,10Z,13Z,16Z,19Z)/20:0) (PW170990)

Organism: Rattus norvegicus
Category: Metabolic
Propagated by homology from PW020330

Description:
A triglyceride (TG, triacylglycerol, TAG, or triacylglyceride) is an ester derived from glycerol and three fatty acids. Triglycerides are the main constituents of body fat in humans and other animals, as well as vegetable fat. They are also present in the blood to enable the bidirectional transference of adipose fat and blood glucose from the liver, and are a major component of human skin oils. (Wikipedia) De novo biosynthesis of triglycerides is also known as the phosphatidic acid pathway, and it is mainly associated with the liver and adipose tissue. All membrane-localized enzymes are coloured dark green in the image. First, dihydroxyacetone phosphate (or glycerone phosphate) from glycolysis is used by the cytosolic enzyme glycerol-3-phosphate dehydrogenase [NAD(+)] to synthesize sn-glycerol 3-phosphate. Second, the mitochondrial outer membrane enzyme glycerol-3-phosphate acyltransferase esterifies an acyl-group to the sn-1 position of sn-glycerol 3-phosphate to form 1-acyl-sn-glycerol 3-phosphate (lysophosphatidic acid or LPA). The next three steps are localized to the endoplasmic reticulum membrane. The enzyme 1-acyl-sn-glycerol-3-phosphate acyltransferase converts LPA into phosphatidic acid (1,2-diacyl-sn-glycerol 3-phosphate) by esterifying an acyl-group to the sn-2 position of the glycerol backbone. Next, magnesium-dependent phosphatidate phosphatase catalyzes the conversion of phosphatidic acid into diacylglycerol. Last, the enzyme diacylglycerol O-acyltransferase synthesizes triacylglycerol from diacylglycerol and a fatty acyl-CoA.

Reactions among these elements:
1. Dihydroxyacetone phosphate + NADH => Glycerol 3-phosphate + NAD; catalyst: Glycerol-3-phosphate dehydrogenase [NAD(+)], cytoplasmic
2. Eicosanoyl-CoA + Glycerol 3-phosphate => Coenzyme A + LysoPA(20:0/0:0); catalyst: Glycerol-3-phosphate acyltransferase (Gpat2)
3. LysoPA(20:0/0:0) + Docosahexaenoyl-CoA => Coenzyme A + PA(20:0/22:6(4Z,7Z,10Z,13Z,16Z,19Z)); catalyst: 1-Acyl-sn-glycerol-3-phosphate acyltransferase
4. PA(20:0/22:6(4Z,7Z,10Z,13Z,16Z,19Z)) + Water => DG(20:0/22:6(4Z,7Z,10Z,13Z,16Z,19Z)/0:0) + Phosphate; catalyst: Phosphatidate phosphatase
5. DG(20:0/22:6(4Z,7Z,10Z,13Z,16Z,19Z)/0:0) + Eicosanoyl-CoA => TG(20:0/22:6(4Z,7Z,10Z,13Z,16Z,19Z)/20:0) + Coenzyme A; catalyst: Diacylglycerol O-acyltransferase

Proteins:
Glycerol-3-phosphate dehydrogenase [NAD(+)], cytoplasmic (Gpd1, Q5I0F4)

Metabolites:
Coenzyme A; DG(20:0/22:6(4Z,7Z,10Z,13Z,16Z,19Z)/0:0); Dihydroxyacetone phosphate; Docosahexaenoyl-CoA; Eicosanoyl-CoA; Glycerol 3-phosphate; Hydrogen Ion; LysoPA(20:0/0:0); NAD; NADH; PA(20:0/22:6(4Z,7Z,10Z,13Z,16Z,19Z)); Phosphate; TG(20:0/22:6(4Z,7Z,10Z,13Z,16Z,19Z)/20:0); Water